One subsystem of Model Exported from COBRA Toolbox (emilpaulitz/PCM), a genome-scale metabolic model of an organism or community that the file does not name: 5 reactions and 4 genes.

1. L-Valine:2-oxoglutarate aminotransferase, EC 2.6.1.42
   alpha-Ketoglutarate, 2-Oxoglutarate + L-Valine <=> Glutamate + 3-Methyl-2-oxobutanoate  (chloroplast)
   Genes: ATSus_1_3G45640
   Rhea 24813, 24814; KEGG R01214; MetaNetX MNXR96230

2. (R)-2,3-Dihydroxy-3-methylbutanoate hydro-lyase, EC 4.2.1.9
   (R)-2,3-dihydroxy-3-methylbutanoate <=> H2O, water + 3-Methyl-2-oxobutanoate  (chloroplast)
   Genes: ATSus_1_3G33130
   Rhea 20936, 20937; KEGG R04441; MetaNetX MNXR97358

3. pyruvate:pyruvate acetaldehydetransferase (decarboxylating);, EC 2.2.1.6
   2 Pyruvate + H+, proton => CO2, carbon dioxide + 2-Acetolactate  (chloroplast)
   Genes: ATSus_1_3G44540
   Rhea 25249, 25250; KEGG R00006; MetaNetX MNXR146819

4. 2,3-Dihydroxy-3-methylbutanoate:NADP+ oxidoreductase (isomerizing), EC 1.1.1.86
   NADPH + H+, proton + 2-Acetolactate <=> NADP+ + (R)-2,3-dihydroxy-3-methylbutanoate  (chloroplast)
   Genes: ATSus_1_3G54120
   Rhea 22068, 22069; KEGG R03051; MetaNetX MNXR173045

5. (R)-2,3-dihydroxy-3-methylbutanoate:NADP+ oxidoreductase (isomerizing), EC 1.1.1.86
   NADP+ + (R)-2,3-dihydroxy-3-methylbutanoate <=> NADPH + H+, proton + 2-Acetolactate  (chloroplast)
   Genes: ATSus_1_3G54120
   Rhea 22068, 22069; KEGG R04439; MetaNetX MNXR173045

Genes: ATSus_1_3G44540, ATSus_1_3G45640, ATSus_1_3G54120, ATSus_1_3G33130

Subsystem: MetaCyc:L-valine biosynthesis